One subsystem of Flavobacterium_sp._MED217_SEED_model (yw595/SEED), a genome-scale metabolic model of Leeuwenhoekiella blandensis MED217: 20 reactions and 26 genes.
The model file names no subsystems; reactions are grouped by the subsystem or pathway that their identifiers have in BiGG, VMH, KEGG or MetaCyc, so a group may be only a fragment of its pathway.

reaction | equation | compartment | EC | gene rule | PMID
2-Phospho-D-glycerate 2,3-phosphomutase | 2-Phospho-D-glycerate ⇌ 3-Phosphoglycerate | cytosol | 5.4.2.4 | peg.667 | -
ATP:3-phospho-D-glycerate 1-phosphotransferase | ATP + H+ + 3-Phosphoglycerate ⇌ ADP + 1,3-Bisphospho-D-glycerate | cytosol | 2.7.2.3 | peg.1347 | -
D-Glyceraldehyde-3-phosphate:NAD+ oxidoreductase(phosphorylating) | NAD + Phosphate + Glyceraldehyde3-phosphate ⇌ NADH + 1,3-Bisphospho-D-glycerate | cytosol | 1.2.1.13 | (peg.1713) or (peg.632) or (peg.2805) or (peg.2234) | -
D-Glyceraldehyde-3-phosphate:NADP+ oxidoreductase(phosphorylating) | NADPH + 1,3-Bisphospho-D-glycerate → NADP + Phosphate + Glyceraldehyde3-phosphate | cytosol | 1.2.1.12 | peg.1713 | -
D-Glyceraldehyde-3-phosphate ketol-isomerase | Glyceraldehyde3-phosphate ⇌ Glycerone-phosphate | cytosol | 5.3.1.1 | peg.2097 | -
alpha-D-Glucose 1-epimerase | D-Glucose ⇌ beta-D-Glucose | cytosol | 5.1.3.3 | (peg.1503) or (peg.886) | -
ATP:D-glucose 6-phosphotransferase | ATP + beta-D-Glucose ⇌ ADP + beta-D-Glucose 6-phosphate | cytosol | 2.7.1.1 | peg.349 | -
beta-D-Glucose 6-phosphate ketol-isomerase | beta-D-Glucose 6-phosphate ⇌ D-fructose-6-phosphate | cytosol | 5.3.1.9 | peg.117 | -
alpha-D-Glucose 6-phosphate ketol-isomerase | D-glucose-6-phosphate ⇌ beta-D-Glucose 6-phosphate | cytosol | 5.1.3.15 | peg.117 | -
2-Phospho-D-glycerate hydro-lyase | 2-Phospho-D-glycerate ⇌ H2O + Phosphoenolpyruvate | cytosol | 4.2.1.11 | peg.2032 | -
ATP:pyruvate O2-phosphotransferase | ATP + Pyruvate ⇌ ADP + Phosphoenolpyruvate | cytosol | 2.7.1.40 | peg.23 | -
(S)-Lactate:NAD+ oxidoreductase | NAD + L-Lactate ⇌ NADH + Pyruvate + H+ | cytosol | 1.1.1.27 | peg.380 | -
pyruvate:thiamin diphosphate acetaldehydetransferase | Pyruvate + TPP + H+ → CO2 + 2-Hydroxyethyl-ThPP | cytosol | 1.2.4.1 | (peg.1598 and peg.1948) or (peg.3417 and peg.3418) or (peg.3367) | -
2-(alpha-Hydroxyethyl)thiamine diphosphate:lipoamide | Lipoamide + 2-Hydroxyethyl-ThPP ⇌ TPP + S-Acetyldihydrolipoamide | cytosol | 1.2.4.1 | (peg.1598 and peg.1948) or (peg.3367) | -
acetyl-CoA:enzyme N6-(dihydrolipoyl)lysine S-acetyltransferase | Acetyl-CoA + Dihydrolipoamide ⇌ CoA + S-Acetyldihydrolipoamide | cytosol | 2.3.1.12 | peg.1949 | -
alpha-D-Glucose 1-phosphate 1,6-phosphomutase | Glucose-1-phosphate ⇌ D-glucose-6-phosphate | cytosol | 5.4.2.5 | peg.2793 | -
ATP:oxaloacetate carboxy-lyase (transphosphorylating) | ATP + Oxaloacetate + H+ → ADP + CO2 + Phosphoenolpyruvate | cytosol | 4.1.1.49 | peg.1427 | -
Ethanol:NAD+ oxidoreductase | NAD + Ethanol ⇌ NADH + H+ + Acetaldehyde | cytosol | 1.1.1.1 | (peg.2547) or (peg.3028) | -
Acetaldehyde:NAD+ oxidoreductase | H2O + NAD + Acetaldehyde → NADH + Acetate + 2 H+ | cytosol | 1.2.1.5 | peg.736 | -
Acetate:CoA ligase (AMP-forming) | ATP + CoA + Acetate + H+ ⇌ PPi + AMP + Acetyl-CoA | cytosol | 6.2.1.1 | peg.1169 | -

Genes: peg.1598, peg.1948, peg.3417, peg.3418, peg.3367, peg.1713, peg.632, peg.2805, peg.2234, peg.667, peg.1503, peg.886, peg.736, peg.2032, peg.117, peg.23, peg.1169, peg.349, peg.380, peg.2793, peg.1427, peg.1347, peg.2547, peg.3028, peg.2097, peg.1949

Subsystem: Glycolysis / Gluconeogenesis